676.375 (emmamglass/ProbioticsAndWomensHealth): Fatty acid biosynthesis
Organism: Vibrio fluvialis
33 reactions and 37 genes.
The model file names no subsystems; reactions are grouped by the subsystem or pathway that their identifiers have in BiGG, VMH, KEGG or MetaCyc, so a group may be only a fragment of its pathway.
Gene identifiers with a prefix, such as vfl:AL536_07875, appear to be sequence matches in KEGG and can belong to other species.

1. Acyl-Coenzyme A Ligase (rxn37337_c), EC 6.2.1.3
   CoA + Palmitate + ATP → AMP + Palmitoyl-CoA + PPi + H+  (cytosol)
   Genes: vfl:AL536_07875 or fva:FV113G1_24640 or bgm:CAL15_20670 or vfl:AL536_01420 or vcy:IX92_02325 or vfl:AL536_15730 or kak:Kalk_18565

2. (3R)-3-Hydroxypalmitoyl-[acyl-carrier-protein]:NADP+ oxidoreductase (rxn31257_c), EC 1.1.1.100, 2.3.1.85, 2.3.1.86
   R-3-hydroxypalmitoyl-acyl-carrierprotein- + NADP + 2 H+ ⇌ 3-oxohexadecanoyl-acp + NADPH  (cytosol)
   Genes: vfl:AL536_05190 or vfu:vfu_B01434 or vfl:AL536_11635 or dwd:DSCW_59060 or aab:A4R43_28230 or csg:Cylst_3156 or vfu:vfu_A01308 or ilo:IL0093 or lpak:GDS87_19780 or gsn:YC6258_02467 or nre:BES08_08770 or vfl:AL536_05180

3. 3-oxoacyl-[acyl-carrier-protein] synthase (rxn31276_c), EC 2.3.1.179, 2.3.1.180, 2.3.1.41
   Myristoyl-ACP + Malonyl-acyl-carrierprotein- ⇌ CO2 + 3-oxohexadecanoyl-acp + ACP  (cytosol)
   Genes: vfl:AL536_10490 or vfl:AL536_11645 or mfla:GO485_08230 or vfl:AL536_09930 or aok:A3BBH6_12050 or vfl:AL536_11630

4. 3-oxo-hexanoyl-[acyl-carrier protein] synthase (rxn38482_c), EC 2.3.1.179, 2.3.1.180, 2.3.1.41
   Malonyl-acyl-carrierprotein- + Butyryl-ACP ⇌ CO2 + 3-Oxohexanoyl-[acp] + ACP  (cytosol)
   Genes: vfl:AL536_10490 or vfl:AL536_11645 or mfla:GO485_08230 or vfl:AL536_09930 or aok:A3BBH6_12050 or vfl:AL536_11630

5. 3-Hydroxyhexanoyl-[Acyl-Carrier Protein] Reductase (rxn38484_c), EC 1.1.1.100, 2.3.1.85, 2.3.1.86
   D-3-Hydroxyhexanoyl-[acp] + NADP ⇌ 3-Oxohexanoyl-[acp] + NADPH  (cytosol)
   Genes: vfl:AL536_05190 or vfu:vfu_B01434 or vfl:AL536_11635 or dwd:DSCW_59060 or aab:A4R43_28230 or csg:Cylst_3156 or vfu:vfu_A01308 or ilo:IL0093 or lpak:GDS87_19780 or gsn:YC6258_02467 or nre:BES08_08770 or vfl:AL536_05180

6. 3-oxo-decanoyl-[acyl-carrier protein] synthase (rxn38486_c), EC 2.3.1.179, 2.3.1.180, 2.3.1.41
   Octanoyl-ACP + Malonyl-acyl-carrierprotein- ⇌ CO2 + 3-oxodecanoyl-acp + ACP  (cytosol)
   Genes: vfl:AL536_10490 or vfl:AL536_11645 or mfla:GO485_08230 or vfl:AL536_09930 or aok:A3BBH6_12050 or vfl:AL536_11630

7. (3R)-3-Hydroxydecanoyl-[acyl-carrier-protein]:NADP+ oxidoreductase (rxn31255_c), EC 1.1.1.100, 2.3.1.85, 2.3.1.86
   (R)-3-Hydroxydecanoyl-[acyl-carrier protein] + NADP ⇌ 3-oxodecanoyl-acp + NADPH + H+  (cytosol)
   Genes: vfl:AL536_05190 or vfu:vfu_B01434 or vfl:AL536_11635 or dwd:DSCW_59060 or aab:A4R43_28230 or csg:Cylst_3156 or vfu:vfu_A01308 or ilo:IL0093 or lpak:GDS87_19780 or gsn:YC6258_02467 or nre:BES08_08770 or vfl:AL536_05180

8. Beta-Ketoacyl-Acp Synthetase (rxn38490_c), EC 2.3.1.179, 2.3.1.180, 2.3.1.41
   Dodecanoyl-ACP + Malonyl-acyl-carrierprotein- ⇌ CO2 + 3-oxotetradecanoyl-acp + ACP  (cytosol)
   Genes: vfl:AL536_10490 or vfl:AL536_11645 or mfla:GO485_08230 or vfl:AL536_09930 or aok:A3BBH6_12050 or vfl:AL536_11630

9. 3-Oxo-Meristoyl-[Acyl-Carrier Protein] Reductase (rxn38492_c), EC 1.1.1.100, 2.3.1.85, 2.3.1.86
   HMA + NADP ⇌ 3-oxotetradecanoyl-acp + NADPH  (cytosol)
   Genes: vfl:AL536_05190 or vfu:vfu_B01434 or vfl:AL536_11635 or dwd:DSCW_59060 or aab:A4R43_28230 or csg:Cylst_3156 or vfu:vfu_A01308 or ilo:IL0093 or lpak:GDS87_19780 or gsn:YC6258_02467 or nre:BES08_08770 or vfl:AL536_05180

10. 3-oxo-octanoyl-[acyl-carrier protein] synthase (rxn38485_c), EC 2.3.1.179, 2.3.1.180, 2.3.1.41
   H+ + Hexanoyl-ACP + Malonyl-acyl-carrierprotein- ⇌ CO2 + 3-oxooctanoyl-acp + ACP  (cytosol)
   Genes: vfl:AL536_10490 or vfl:AL536_11645 or mfla:GO485_08230 or vfl:AL536_09930 or aok:A3BBH6_12050 or vfl:AL536_11630

11. (3R)-3-Hydroxyoctanoyl-[acyl-carrier-protein]:NADP+ oxidoreductase (rxn31256_c), EC 1.1.1.100, 2.3.1.85, 2.3.1.86
   (R)-3-Hydroxyoctanoyl-[acyl-carrier protein] + NADP ⇌ 3-oxooctanoyl-acp + NADPH + H+  (cytosol)
   Genes: vfl:AL536_05190 or vfu:vfu_B01434 or vfl:AL536_11635 or dwd:DSCW_59060 or aab:A4R43_28230 or csg:Cylst_3156 or vfu:vfu_A01308 or ilo:IL0093 or lpak:GDS87_19780 or gsn:YC6258_02467 or nre:BES08_08770 or vfl:AL536_05180

12. Acetoacetyl-[Acyl-Carrier Protein] Synthase (rxn37965_c), EC 2.3.1.179, 2.3.1.180, 2.3.1.41
   Acetyl-ACP + Malonyl-acyl-carrierprotein- ⇌ CO2 + Acetoacetyl-ACP + ACP  (cytosol)
   Genes: vfl:AL536_10490 or vfl:AL536_11645 or mfla:GO485_08230 or vfl:AL536_09930 or aok:A3BBH6_12050 or vfl:AL536_11630

13. (3R)-3-Hydroxybutanoyl-[acyl-carrier protein]:NADP+ oxidoreductase (rxn31254_c), EC 1.1.1.100, 2.3.1.85, 2.3.1.86
   (R)-3-Hydroxybutanoyl-[acyl-carrier protein] + NADP ⇌ Acetoacetyl-ACP + NADPH  (cytosol)
   Genes: vfl:AL536_05190 or vfu:vfu_B01434 or vfl:AL536_11635 or dwd:DSCW_59060 or aab:A4R43_28230 or csg:Cylst_3156 or vfu:vfu_A01308 or ilo:IL0093 or lpak:GDS87_19780 or gsn:YC6258_02467 or nre:BES08_08770 or vfl:AL536_05180

14. 3-oxo-dodecanoyl-[acyl-carrier protein] synthase (rxn38487_c), EC 2.3.1.179, 2.3.1.180, 2.3.1.41
   Decanoyl-ACP + Malonyl-acyl-carrierprotein- ⇌ CO2 + 3-oxododecanoyl-acp + ACP  (cytosol)
   Genes: vfl:AL536_10490 or vfl:AL536_11645 or mfla:GO485_08230 or vfl:AL536_09930 or aok:A3BBH6_12050 or vfl:AL536_11630

15. 3-Oxo-Dodecanoyl-[Acyl-Carrier Protein] Reductase (rxn38489_c), EC 1.1.1.100, 2.3.1.85, 2.3.1.86
   D-3-Hydroxydodecanoyl-[acp] + NADP ⇌ 3-oxododecanoyl-acp + NADPH  (cytosol)
   Genes: vfl:AL536_05190 or vfu:vfu_B01434 or vfl:AL536_11635 or dwd:DSCW_59060 or aab:A4R43_28230 or csg:Cylst_3156 or vfu:vfu_A01308 or ilo:IL0093 or lpak:GDS87_19780 or gsn:YC6258_02467 or nre:BES08_08770 or vfl:AL536_05180

16. 3-Oxoacyl-[Acyl-Carrier-Protein] Synthase Homolog (rxn30096_c), EC 2.3.1.-, 2.3.1.179, 2.3.1.41
   H+ + hexadecanoyl-acp + Malonyl-acyl-carrierprotein- ⇌ 3-Oxostearoyl-[acp] + CO2 + ACP  (cytosol)
   Genes: vfl:AL536_10490 or vfl:AL536_11645 or mfla:GO485_08230 or vfl:AL536_09930 or aok:A3BBH6_12050 or vfl:AL536_11630

17. FabD (rxn30156_c), EC 2.3.1.39, 2.3.1.85, 2.3.1.86
   H+ + Malonyl-CoA + ACP ⇌ CoA + Malonyl-acyl-carrierprotein-  (cytosol)
   Genes: vfl:AL536_10475

18. 2enoyl-acp reductase (c4:0) (rxn31253_c), EC 1.3.1.9, 2.3.1.86
   Butyryl-ACP + NAD ⇌ But-2-enoyl-[acyl-carrier protein] + NADH + 2 H+  (cytosol)
   Genes: vfl:AL536_01930 or vfl:AL536_15045

19. Crotonoyl-[Acyl-Carrier-Protein] Hydratase (rxn31321_c), EC 4.2.1.58
   (R)-3-Hydroxybutanoyl-[acyl-carrier protein] ⇌ H2O + But-2-enoyl-[acyl-carrier protein]  (cytosol)
   Genes: vfl:AL536_13630 or lpy:FIV34_14805 or woc:BA177_07605 or vfu:vfu_A01080

20. C-acyltransferase(decarboxylating, oxoacyl- and enoyl-reducing) (rxn31275_c), EC 1.3.1.9, 2.3.1.86
   Myristoyl-ACP + NAD ⇌ (2E)-Tetradecenoyl-[acp] + NADH + 2 H+  (cytosol)
   Genes: vfl:AL536_01930 or vfl:AL536_15045

21. Fatty-Acid Synthase (rxn31326_c), EC 2.3.1.85, 2.3.1.86, 4.2.1.59
   HMA ⇌ H2O + (2E)-Tetradecenoyl-[acp]  (cytosol)
   Genes: vfl:AL536_13630 or lpy:FIV34_14805 or woc:BA177_07605 or vfu:vfu_A01080

22. Trans Dodec-2-Enoyl-[Acp] Reductase (rxn25749_c), EC 1.3.1.9, 2.3.1.86
   Dodecanoyl-ACP + NAD ⇌ (2E)-Dodecenoyl-[acp] + NADH + 2 H+  (cytosol)
   Genes: vfl:AL536_01930 or vfl:AL536_15045

23. Fatty-Acid Synthase (rxn31325_c), EC 2.3.1.85, 2.3.1.86, 4.2.1.58
   D-3-Hydroxydodecanoyl-[acp] ⇌ H2O + (2E)-Dodecenoyl-[acp]  (cytosol)
   Genes: vfl:AL536_13630 or lpy:FIV34_14805 or woc:BA177_07605 or vfu:vfu_A01080

24. 2enoyl-acp reductase (c16:0) (rxn31277_c), EC 1.3.1.9, 2.3.1.86
   hexadecanoyl-acp + NAD ⇌ (2E)-Hexadecenoyl-[acp] + NADH + H+  (cytosol)
   Genes: vfl:AL536_01930 or vfl:AL536_15045

25. Fatty-Acid Synthase (rxn31327_c), EC 2.3.1.85, 2.3.1.86, 4.2.1.61
   2 H+ + R-3-hydroxypalmitoyl-acyl-carrierprotein- ⇌ H2O + (2E)-Hexadecenoyl-[acp]  (cytosol)
   Genes: vfl:AL536_13630 or lpy:FIV34_14805 or woc:BA177_07605 or vfu:vfu_A01080

26. Trans Oct-2-Enoyl-[Acp] Reductase (rxn25746_c), EC 1.3.1.9, 2.3.1.86
   Octanoyl-ACP + NAD ⇌ (2E)-Octenoyl-[acp] + NADH + H+  (cytosol)
   Genes: vfl:AL536_01930 or vfl:AL536_15045

27. Fatty-Acid Synthase (rxn31323_c), EC 2.3.1.85, 2.3.1.86, 4.2.1.58
   (R)-3-Hydroxyoctanoyl-[acyl-carrier protein] ⇌ H2O + (2E)-Octenoyl-[acp]  (cytosol)
   Genes: vfl:AL536_13630 or lpy:FIV34_14805 or woc:BA177_07605 or vfu:vfu_A01080

28. 2enoyl-acp reductase (c10:0) (rxn31272_c), EC 1.3.1.9, 2.3.1.86
   Decanoyl-ACP + NAD ⇌ (2E)-Decenoyl-[acp] + NADH + 2 H+  (cytosol)
   Genes: vfl:AL536_01930 or vfl:AL536_15045

29. decenoyl-[acyl-carrier-protein] delta2-trans-delta3-cis-isomerase (rxn07455_c), EC 5.3.3.14
   (2E)-Decenoyl-[acp] ⇌ cis-3-Decenoyl-[acyl-carrier protein]  (cytosol)
   Genes: vfl:AL536_13630

30. Fatty-Acid Synthase (rxn31324_c), EC 2.3.1.85, 2.3.1.86, 4.2.1.58
   (R)-3-Hydroxydecanoyl-[acyl-carrier protein] ⇌ H2O + H+ + (2E)-Decenoyl-[acp]  (cytosol)
   Genes: vfl:AL536_13630 or lpy:FIV34_14805 or woc:BA177_07605 or vfu:vfu_A01080

31. Trans Hex-2-Enoyl-[Acp]-Reductase (rxn25745_c), EC 1.3.1.9, 2.3.1.86
   Hexanoyl-ACP + NAD ⇌ (2E)-Hexenoyl-[acp] + NADH + H+  (cytosol)
   Genes: vfl:AL536_01930 or vfl:AL536_15045

32. Fatty-Acid Synthase (rxn31322_c), EC 2.3.1.85, 2.3.1.86, 4.2.1.58
   D-3-Hydroxyhexanoyl-[acp] ⇌ H2O + (2E)-Hexenoyl-[acp]  (cytosol)
   Genes: vfl:AL536_13630 or lpy:FIV34_14805 or woc:BA177_07605 or vfu:vfu_A01080

33. ACCOACr (rxn38011_c), EC 6.4.1.2
   ATP + Acetyl-CoA + H2CO3 → ADP + Phosphate + H+ + Malonyl-CoA  (cytosol)
   Genes: vfl:AL536_19450 or vfl:AL536_09210 or vfl:AL536_19445 or vfl:AL536_05695 or vfl:AL536_16190